One subsystem of test (TRON-Bioinformatics/nf-core-test-datasets), a genome-scale metabolic model of an organism or community that the file does not name: 3 reactions.
The model file names no subsystems; reactions are grouped by the subsystem or pathway that their identifiers have in BiGG, VMH, KEGG or MetaCyc, so a group may be only a fragment of its pathway.

1. ornithine racemase, EC 5.1.1.10, 5.1.1.12, 5.1.1.9
   Ornithine <=> D-Ornithine  (cytosol)

2. D-Ornithine 4,5-aminomutase, EC 5.4.3.5
   D-Ornithine <=> 2,4-Diaminopentanoate  (cytosol)

3. D-threo-2,4-diaminopentanoate:NAD+ oxidoreductase (deaminating), EC 1.4.1.12
   H2O + NAD + 2,4-Diaminopentanoate <=> H+ + NADH + NH3 + 2-Amino-4-oxopentanoate  (cytosol)

Subsystem: D-Arginine and D-ornithine metabolism